Vitamin B6 metabolism in Helicobacter pylori CPY6081
Subsystem of AGORA2 Helicobacter pylori CPY6081, a genome-scale metabolic model of Helicobacter pylori CPY6081, version 2.01. It holds 12 reactions and 13 genes.
Reactions are grouped by the subsystem they have in other AGORA2 strains.

1. Erythrose 4-phosphate dehydrogenase, EC 1.2.1.72
   D-Erythrose 4-phosphate + H2O + NAD+ ⇌ 4-Phospho-D-erythronate + 2 H+ + NADH  (cytoplasm)
   Genes: 992018.3.1598.peg or 992018.3.515.peg

2. Erythronate 4-phosphate (4per) dehydrogenase, EC 1.1.1.290
   4-Phospho-D-erythronate + NAD+ ⇌ H+ + NADH + 2-Oxo-3-hydroxy-4-phosphobutanoate  (cytoplasm)
   Genes: 992018.3.280_4.peg or 992018.3.80_4.peg

3. O-Phospho-4-hydroxy-L-threonine:2-oxoglutarate aminotransferase, EC 2.6.1.52
   L-glutamate + 2-Oxo-3-hydroxy-4-phosphobutanoate ⇌ 2-Oxoglutarate + O-Phospho-4-hydroxy-L-threonine  (cytoplasm)
   Genes: 992018.3.682.peg

4. 4-Hydroxy-L-threonine synthase, EC 4.2.3.1
   H2O + O-Phospho-4-hydroxy-L-threonine → 4-Hydroxy-L-threonine + phosphate  (cytoplasm)
   Genes: WP_001117267.1 or AYS39_RS00410

5. NAD-dependent threonine 4-phosphate dehydrogenase, EC 1.1.1.262
   NAD+ + O-Phospho-4-hydroxy-L-threonine ⇌ 2-Amino-3-oxo-4-phosphonooxybutyrate + H+ + NADH  (cytoplasm)
   Genes: 992018.3.1529_6.peg

6. 4-hydroxythreonine-4-phosphate dehydrogenase, EC 1.1.1.262
   2-Amino-3-oxo-4-phosphonooxybutyrate + H+ → 3-Amino-2-oxopropyl phosphate + CO2  (cytoplasm)
   Genes: WP_001075028.1 or AYS39_RS07165

7. pyridoxine 5-phosphate synthase, EC 2.6.99.2
   3-Amino-2-oxopropyl phosphate + 1-deoxy-D-xylulose 5-phosphate → 2 H2O + H+ + Pyridoxine 5-phosphate + phosphate  (cytoplasm)
   Genes: 992018.3.1528.peg

8. 4-(phosphonooxy)threonine:NAD oxidoreductase
   NAD+ + O-Phospho-4-hydroxy-L-threonine ⇌ 3-Amino-2-oxopropyl phosphate + CO2 + NADH  (cytoplasm)
   Genes: WP_001075028.1 or AYS39_RS07165

9. Pyridoxine biosynthesis glutamine amidotransferase, EC 2.4.2.-
   Glyceraldehyde 3-phosphate + L-glutamine + D-ribulose 5-phosphate(2-) → L-glutamate + 3 H2O + H+ + phosphate + Pyridoxal 5-phosphate  (cytoplasm)

10. Pyridoxamine Kinase, EC 2.7.1.35
   ATP + Pyridoxamine → ADP + H+ + Pyridoxamine 5-phosphate  (cytoplasm)
   Genes: WP_000261698.1 or AYS39_RS04295

11. Pyridoxal Kinase, EC 2.7.1.35
   ATP + Pyridoxal → ADP + H+ + Pyridoxal 5-phosphate  (cytoplasm)
   Genes: WP_000261698.1 or AYS39_RS04295

12. Pyridoxine Kinase, EC 2.7.1.35
   ATP + Pyridoxine → ADP + H+ + Pyridoxine 5-phosphate  (cytoplasm)
   Genes: AYS39_RS04295 or WP_000261698.1